2-methylcitrate cycle II in an organism or community that the file does not name
Subsystem of gapfilled_cpd00087_c0 (C-CoMP-STC/GEM-mit1002), a genome-scale metabolic model of an organism or community that the file does not name. It holds 3 reactions.
The model file names no subsystems; reactions are grouped by the subsystem or pathway that their identifiers have in BiGG, VMH, KEGG or MetaCyc, so a group may be only a fragment of its pathway.

- H2O + Oxaloacetate + Propionyl-CoA -> CoA + H+ + (1S,2S)-2-hydroxy-1-methylpropane-1,2,3-tricarboxylate in the cytosol. 2-methylcitrate synthase (EC 2.3.3.5), no gene assigned.
- (1S,2S)-2-hydroxy-1-methylpropane-1,2,3-tricarboxylate <-> H2O + (1E)-1-methylprop-1-ene-1,2,3-tricarboxylate in the cytosol. 2-methylcitrate dehydratase (2-methyl-trans-aconitate forming) (EC 4.2.1.117), no gene assigned.
- (1E)-1-methylprop-1-ene-1,2,3-tricarboxylate <-> cis-2-Methylaconitate in the cytosol. 2-methylaconitate isomerase, no gene assigned.